Alanine, aspartate and glutamate metabolism in Lactiplantibacillus plantarum
Subsystem of Lactobacillus plantarum strain TMW 1.25 (Tjmoutinho/Lactobacillus), a genome-scale metabolic model of Lactiplantibacillus plantarum. It holds 14 reactions and 20 genes.
The model file names no subsystems; reactions are grouped by the subsystem or pathway that their identifiers have in BiGG, VMH, KEGG or MetaCyc, so a group may be only a fragment of its pathway.

1. Succinate-semialdehyde:NADP+ oxidoreductase, EC 1.2.1.16, 1.2.1.79
   H2O + NADP + 4-Oxobutanoate → NADPH + Succinate + 2 H+  (cytosol)
   Genes: 1590_._469_._peg_._2660

2. N-Acetyl-L-aspartate amidohydrolase, EC 3.5.1.15
   H2O + N-Acetyl-L-aspartate ⇌ Acetate + L-Aspartate  (cytosol)
   Genes: 1590_._469_._peg_._2242

3. L-aspartate:L-glutamine amido-ligase (AMP-forming), EC 6.3.5.4
   H2O + ATP + L-Aspartate + L-Glutamine → PPi + AMP + L-Glutamate + 2 H+ + L-Asparagine  (cytosol)
   Genes: 1590_._469_._peg_._2654 or 1590_._469_._peg_._839

4. L-Glutamate:ammonia ligase (ADP-forming), EC 6.3.1.2
   ATP + NH3 + L-Glutamate → ADP + Phosphate + L-Glutamine + H+  (cytosol)
   Genes: 1590_._469_._peg_._1311

5. L-Glutamate:NADP+ oxidoreductase (deaminating), EC 1.4.1.3, 1.4.1.4
   H2O + NADP + L-Glutamate ⇌ NADPH + NH3 + 2-Oxoglutarate + H+  (cytosol)
   Genes: 1590_._469_._peg_._1001

6. L-Aspartate:2-oxoglutarate aminotransferase, EC 2.6.1.1
   2-Oxoglutarate + L-Aspartate ⇌ L-Glutamate + Oxaloacetate  (cytosol)
   Genes: 1590_._469_._peg_._1073 or 1590_._469_._peg_._1171 or 1590_._469_._peg_._1173 or 1590_._469_._peg_._1460 or 1590_._469_._peg_._2294 or 1590_._469_._peg_._2295 or 1590_._469_._peg_._736

7. L-glutamate 1-carboxy-lyase (4-aminobutanoate-forming), EC 4.1.1.15
   L-Glutamate + H+ → CO2 + GABA  (cytosol)
   Genes: 1590_._469_._peg_._2920

8. L-Asparagine amidohydrolase, EC 3.5.1.1, 3.5.1.38
   H2O + L-Asparagine → NH3 + L-Aspartate  (cytosol)
   Genes: 1590_._469_._peg_._2339

9. L-Aspartate:ammonia ligase (AMP-forming), EC 6.3.1.1, 6.3.5.4
   ATP + NH3 + L-Aspartate → PPi + AMP + 2 H+ + L-Asparagine  (cytosol)
   Genes: 1590_._469_._peg_._818

10. L-Citrulline:L-aspartate ligase (AMP-forming), EC 6.3.4.5
   ATP + L-Aspartate + Citrulline ⇌ PPi + AMP + 2 H+ + L-Argininosuccinate  (cytosol)
   Genes: 1590_._469_._peg_._648

11. 2-(Nomega-L-arginino)succinate arginine-lyase (fumarate-forming), EC 4.3.2.1
   L-Argininosuccinate ⇌ L-Arginine + Fumarate  (cytosol)
   Genes: 1590_._469_._peg_._649

12. L-Aspartate ammonia-lyase, EC 3.5.1.38, 4.3.1.1
   L-Aspartate ⇌ NH3 + Fumarate  (cytosol)
   Genes: 1590_._469_._peg_._2421

13. Succinate-semialdehyde:NAD+ oxidoreductase, EC 1.2.1.16, 1.2.1.24
   H2O + NAD + 4-Oxobutanoate → NADH + Succinate + 2 H+  (cytosol)
   Genes: 1590_._469_._peg_._2660

14. Carbon-dioxide:ammonia ligase (ADP-forming,carbamate-phosphorylating), EC 6.3.4.16, 6.3.4.16-
   H2O + 2 ATP + CO2 + NH3 ⇌ 2 ADP + Phosphate + 3 H+ + Carbamoylphosphate  (cytosol)
   Genes: 1590_._469_._peg_._430